One subsystem of Lactobacillus plantarum strain SNU.Lp177 (Tjmoutinho/Lactobacillus), a genome-scale metabolic model of Lactiplantibacillus plantarum: 3 reactions and 1 gene.
The model file names no subsystems; reactions are grouped by the subsystem or pathway that their identifiers have in BiGG, VMH, KEGG or MetaCyc, so a group may be only a fragment of its pathway.

1. L-Isoleucine:2-oxoglutarate aminotransferase, EC 2.6.1.42
   2-Oxoglutarate + L-Isoleucine <=> L-Glutamate + 3MOP  (cytosol)
   Genes: 1590_._151_._peg_._377

2. L-Valine:2-oxoglutarate aminotransferase, EC 2.6.1.42, 2.6.1.6
   2-Oxoglutarate + L-Valine <=> L-Glutamate + 3-Methyl-2-oxobutanoate  (cytosol)
   Genes: 1590_._151_._peg_._377

3. L-Leucine:2-oxoglutarate aminotransferase, EC 2.6.1.42, 2.6.1.6, 2.6.1.67
   2-Oxoglutarate + L-Leucine <=> L-Glutamate + 4MOP  (cytosol)
   Genes: 1590_._151_._peg_._377

Subsystem: Valine, leucine and isoleucine degradation